Folate Metabolism in an organism or community that the file does not name
Subsystem of JX_bin_8_pep (JianfengLiu1/Biohydrogen_GEMs_iMeta), a genome-scale metabolic model of an organism or community that the file does not name. It holds 5 reactions and 5 genes.
The model file names no subsystems; reactions are grouped by the subsystem or pathway that their identifiers have in BiGG, VMH, KEGG or MetaCyc, so a group may be only a fragment of its pathway.

1. Formate-tetrahydrofolate ligase, EC 6.3.4.3
   ATP + Formate + 5,6,7,8-Tetrahydrofolate => 10-Formyltetrahydrofolate + ADP + Phosphate  (cytosol)
   Genes: JX_bin_8_GM000467

2. Methenyltetrahydrofolate cyclohydrolase, EC 1.5.1.15, 3.5.4.9
   H2O + 5,10-Methenyltetrahydrofolate <=> 10-Formyltetrahydrofolate + H+  (cytosol)
   Genes: JX_bin_8_GM000466 or JX_bin_8_GM000467

3. Glycine Cleavage System, EC 1.4.4.2, 1.8.1.4, 2.1.2.10
   Glycine + Nicotinamide adenine dinucleotide + 5,6,7,8-Tetrahydrofolate => CO2 + 5,10-Methylenetetrahydrofolate + Nicotinamide adenine dinucleotide - reduced + Ammonium  (cytosol)
   Genes: JX_bin_8_GM001634 or (JX_bin_8_GM000110 and JX_bin_8_GM001632) or (JX_bin_8_GM000110 and JX_bin_8_GM001632 and JX_bin_8_GM001634)

4. Methylenetetrahydrofolate dehydrogenase (NADP), EC 1.5.1.5
   5,10-Methylenetetrahydrofolate + Nicotinamide adenine dinucleotide phosphate <=> 5,10-Methenyltetrahydrofolate + Nicotinamide adenine dinucleotide phosphate - reduced  (cytosol)
   Genes: JX_bin_8_GM000466 or JX_bin_8_GM000467

5. Glycolaldehyde dehydrogenase, EC 1.2.1.21
   Glycolaldehyde + H2O + Nicotinamide adenine dinucleotide => Glycolate + 2 H+ + Nicotinamide adenine dinucleotide - reduced  (cytosol)